Biosynthesis of amino acids - Geobacillus lituanicus
KEGG pathway gli01230
Organism: Geobacillus lituanicus (Prokaryotes > Bacteria > Bacilli > Geobacillus)
The steps and any description are KEGG's general ones. This genome's genes are matched to them by orthology.
Class: Pathway map

[Valine/isoleucine biosynthesis, pyruvate => valine / 2-oxobutanoate => isoleucine (module M00019, complete in this genome)]
1) Pyruvate => (S)-2-Acetolactate. (S)-2-Acetolactate + CO2 <=> 2 Pyruvate (R00226, EC 2.2.1.6). Catalysed by acetolactate synthase I/II/III large subunit: GLN3_06160, GLN3_12350; acetolactate synthase I/III small subunit: GLN3_06155.
2) (S)-2-Acetolactate <=> 3-Hydroxy-3-methyl-2-oxobutanoic acid (R05071, EC 1.1.1.86). Catalysed by ketol-acid reductoisomerase: GLN3_06150.
3) 3-Hydroxy-3-methyl-2-oxobutanoic acid => (R)-2,3-Dihydroxy-3-methylbutanoate. (R)-2,3-Dihydroxy-3-methylbutanoate + NADP+ <=> 3-Hydroxy-3-methyl-2-oxobutanoic acid + NADPH + H+ (R04440, EC 1.1.1.86). Catalysed by ketol-acid reductoisomerase: GLN3_06150.
* Alternative to steps 2-3: (S)-2-Acetolactate => (R)-2,3-Dihydroxy-3-methylbutanoate. (R)-2,3-Dihydroxy-3-methylbutanoate + NADP+ <=> (S)-2-Acetolactate + NADPH + H+ (R04439, EC 1.1.1.86). Catalysed by ketol-acid reductoisomerase: GLN3_06150.
4) (R)-2,3-Dihydroxy-3-methylbutanoate => 3-Methyl-2-oxobutanoic acid. (R)-2,3-Dihydroxy-3-methylbutanoate <=> 3-Methyl-2-oxobutanoic acid + H2O (R04441, EC 4.2.1.9). Catalysed by dihydroxy-acid dehydratase: GLN3_03160.
5) 3-Methyl-2-oxobutanoic acid <=> L-Valine. L-Valine + 2-Oxoglutarate <=> 3-Methyl-2-oxobutanoic acid + L-Glutamate (R01214, EC 2.6.1.42). Catalysed by branched-chain amino acid aminotransferase: GLN3_06165.
6) New starting compound: 2-Oxobutanoate => (S)-2-Aceto-2-hydroxybutanoate. Pyruvate + 2-Oxobutanoate <=> (S)-2-Aceto-2-hydroxybutanoate + CO2 (R08648, EC 2.2.1.6). Catalysed by acetolactate synthase I/II/III large subunit: GLN3_06160, GLN3_12350; acetolactate synthase I/III small subunit: GLN3_06155.
7) (S)-2-Aceto-2-hydroxybutanoate <=> (R)-3-Hydroxy-3-methyl-2-oxopentanoate (R05069, EC 1.1.1.86). Catalysed by ketol-acid reductoisomerase: GLN3_06150.
8) (R)-3-Hydroxy-3-methyl-2-oxopentanoate => (R)-2,3-Dihydroxy-3-methylpentanoate. (R)-2,3-Dihydroxy-3-methylpentanoate + NADP+ <=> (R)-3-Hydroxy-3-methyl-2-oxopentanoate + NADPH + H+ (R05068, EC 1.1.1.86). Catalysed by ketol-acid reductoisomerase: GLN3_06150.
9) (R)-2,3-Dihydroxy-3-methylpentanoate => (S)-3-Methyl-2-oxopentanoic acid. (R)-2,3-Dihydroxy-3-methylpentanoate <=> (S)-3-Methyl-2-oxopentanoic acid + H2O (R05070, EC 4.2.1.9). Catalysed by dihydroxy-acid dehydratase: GLN3_03160.
10) (S)-3-Methyl-2-oxopentanoic acid <=> L-Isoleucine. L-Isoleucine + 2-Oxoglutarate <=> (S)-3-Methyl-2-oxopentanoic acid + L-Glutamate (R02199, EC 2.6.1.42). Catalysed by branched-chain amino acid aminotransferase: GLN3_06165.

[Lysine biosynthesis, acetyl-DAP pathway, aspartate => lysine (module M00525, complete in this genome)]
1) L-Aspartate => 4-Phospho-L-aspartate. ATP + L-Aspartate <=> ADP + 4-Phospho-L-aspartate (R00480, EC 2.7.2.4). Catalysed by aspartate kinase: GLN3_08680, GLN3_16655.
2) 4-Phospho-L-aspartate => L-Aspartate 4-semialdehyde. L-Aspartate 4-semialdehyde + Orthophosphate + NADP+ <=> 4-Phospho-L-aspartate + NADPH + H+ (R02291, EC 1.2.1.11). Catalysed by aspartate-semialdehyde dehydrogenase: GLN3_16650.
3) L-Aspartate 4-semialdehyde => (2S,4S)-4-Hydroxy-2,3,4,5-tetrahydrodipicolinate. L-Aspartate 4-semialdehyde + Pyruvate <=> (2S,4S)-4-Hydroxy-2,3,4,5-tetrahydrodipicolinate + H2O (R10147, EC 4.3.3.7). Catalysed by 4-hydroxy-tetrahydrodipicolinate synthase: GLN3_16660.
4) (2S,4S)-4-Hydroxy-2,3,4,5-tetrahydrodipicolinate => 2,3,4,5-Tetrahydrodipicolinate. 2,3,4,5-Tetrahydrodipicolinate + NAD+ + H2O <=> (2S,4S)-4-Hydroxy-2,3,4,5-tetrahydrodipicolinate + NADH + H+ (R04198, EC 1.17.1.8). Catalysed by 4-hydroxy-tetrahydrodipicolinate reductase: GLN3_03845. Alternatively: 2,3,4,5-Tetrahydrodipicolinate + NADP+ + H2O <=> (2S,4S)-4-Hydroxy-2,3,4,5-tetrahydrodipicolinate + NADPH + H+ (R04199, EC 1.17.1.8). Catalysed by 4-hydroxy-tetrahydrodipicolinate reductase: GLN3_03845.
5) 2,3,4,5-Tetrahydrodipicolinate => N-Acetyl-L-2-amino-6-oxopimelate. 2,3,4,5-Tetrahydrodipicolinate + Acetyl-CoA + H2O <=> N-Acetyl-L-2-amino-6-oxopimelate + CoA (R04364, EC 2.3.1.89). Catalysed by tetrahydrodipicolinate N-acetyltransferase: GLN3_15595.
6) N-Acetyl-L-2-amino-6-oxopimelate => N6-Acetyl-LL-2,6-diaminoheptanedioate. N6-Acetyl-LL-2,6-diaminoheptanedioate + 2-Oxoglutarate <=> N-Acetyl-L-2-amino-6-oxopimelate + L-Glutamate (R04467, EC 2.6.1.-). Catalysed by aminotransferase: GLN3_15515.
7) N6-Acetyl-LL-2,6-diaminoheptanedioate => LL-2,6-Diaminoheptanedioate. N6-Acetyl-LL-2,6-diaminoheptanedioate + H2O <=> Acetate + LL-2,6-Diaminoheptanedioate (R02733, EC 3.5.1.47). Catalysed by N-acetyldiaminopimelate deacetylase: GLN3_15600.
8) LL-2,6-Diaminoheptanedioate <=> meso-2,6-Diaminoheptanedioate (R02735, EC 5.1.1.7). Catalysed by diaminopimelate epimerase: GLN3_07550.
9) meso-2,6-Diaminoheptanedioate => L-Lysine. meso-2,6-Diaminoheptanedioate <=> L-Lysine + CO2 (R00451, EC 4.1.1.20). Catalysed by diaminopimelate decarboxylase: GLN3_04410.

[Methionine biosynthesis, aspartate => homoserine => methionine (module M00017, complete in this genome)]
1) L-Aspartate => 4-Phospho-L-aspartate. Reaction R00480 (GLN3_08680, GLN3_16655), as in step 1 of module M00525.
2) 4-Phospho-L-aspartate => L-Aspartate 4-semialdehyde. Reaction R02291 (GLN3_16650), as in step 2 of module M00525.
3) L-Aspartate 4-semialdehyde => L-Homoserine. L-Homoserine + NAD+ <=> L-Aspartate 4-semialdehyde + NADH + H+ (R01773, EC 1.1.1.3). Catalysed by homoserine dehydrogenase: GLN3_07585. Alternatively: L-Homoserine + NADP+ <=> L-Aspartate 4-semialdehyde + NADPH + H+ (R01775, EC 1.1.1.3). Catalysed by homoserine dehydrogenase: GLN3_07585.
4) L-Homoserine => O-Succinyl-L-homoserine. Succinyl-CoA + L-Homoserine <=> CoA + O-Succinyl-L-homoserine (R01777, EC 2.3.1.46). Catalysed by homoserine O-succinyltransferase/O-acetyltransferase: GLN3_02225.
5) O-Succinyl-L-homoserine => L-Cystathionine. O-Succinyl-L-homoserine + L-Cysteine <=> L-Cystathionine + Succinate (R03260, EC 2.5.1.48). Catalysed by cystathionine gamma-synthase: GLN3_14530.
6) From the product of step 3: L-Homoserine => O-Phospho-L-homoserine. ATP + L-Homoserine <=> ADP + O-Phospho-L-homoserine (R01771, EC 2.7.1.39). Catalysed by homoserine kinase: GLN3_07575.
7) O-Phospho-L-homoserine => L-Cystathionine. Reaction R13363. No gene is listed for this step.
8) L-Cystathionine => L-Homocysteine. L-Cystathionine + H2O <=> L-Homocysteine + Ammonia + Pyruvate (R01286, EC 4.4.1.13). Catalysed by cysteine-S-conjugate beta-lyase: GLN3_14535; cysteine-S-conjugate beta-lyase: GLN3_07435.
9) L-Homocysteine => L-Methionine. 5-Methyltetrahydrofolate + L-Homocysteine <=> Tetrahydrofolate + L-Methionine (R00946, EC 2.1.1.13). Catalysed by 5-methyltetrahydrofolate--homocysteine methyltransferase: GLN3_13800; methionine synthase / methylenetetrahydrofolate reductase (NADH): GLN3_13805.

[Histidine biosynthesis, PRPP => histidine (module M00026, complete in this genome)]
1) 5-Phospho-alpha-D-ribose 1-diphosphate => 1-(5-Phospho-D-ribosyl)-ATP. 1-(5-Phospho-D-ribosyl)-ATP + Diphosphate <=> ATP + 5-Phospho-alpha-D-ribose 1-diphosphate (R01071, EC 2.4.2.17). Catalysed by ATP phosphoribosyltransferase: GLN3_08140; ATP phosphoribosyltransferase regulatory subunit: GLN3_08145.
2) 1-(5-Phospho-D-ribosyl)-ATP => Phosphoribosyl-AMP. 1-(5-Phospho-D-ribosyl)-ATP + H2O <=> Phosphoribosyl-AMP + Diphosphate (R04035, EC 3.6.1.31). Catalysed by phosphoribosyl-AMP cyclohydrolase / phosphoribosyl-ATP pyrophosphohydrolase: GLN3_08110.
3) Phosphoribosyl-AMP => 5-(5-Phospho-D-ribosylaminoformimino)-1-(5-phosphoribosyl)-imidazole-4-carboxamide. Phosphoribosyl-AMP + H2O <=> 5-(5-Phospho-D-ribosylaminoformimino)-1-(5-phosphoribosyl)-imidazole-4-carboxamide (R04037, EC 3.5.4.19). Catalysed by phosphoribosyl-AMP cyclohydrolase / phosphoribosyl-ATP pyrophosphohydrolase: GLN3_08110.
4) 5-(5-Phospho-D-ribosylaminoformimino)-1-(5-phosphoribosyl)-imidazole-4-carboxamide <=> N-(5'-Phospho-D-1'-ribulosylformimino)-5-amino-1-(5''-phospho-D-ribosyl)-4-imidazolecarboxamide (R04640, EC 5.3.1.16). Catalysed by phosphoribosylformimino-5-aminoimidazole carboxamide ribotide isomerase: GLN3_08120.
5) N-(5'-Phospho-D-1'-ribulosylformimino)-5-amino-1-(5''-phospho-D-ribosyl)-4-imidazolecarboxamide => D-erythro-1-(Imidazol-4-yl)glycerol 3-phosphate. N-(5'-Phospho-D-1'-ribulosylformimino)-5-amino-1-(5''-phospho-D-ribosyl)-4-imidazolecarboxamide + L-Glutamine <=> D-erythro-1-(Imidazol-4-yl)glycerol 3-phosphate + 1-(5'-Phosphoribosyl)-5-amino-4-imidazolecarboxamide + L-Glutamate (R04558, EC 4.3.2.10). Catalysed by imidazole glycerol-phosphate synthase subunit HisF: GLN3_08115; imidazole glycerol-phosphate synthase subunit HisH: GLN3_08125.
6) D-erythro-1-(Imidazol-4-yl)glycerol 3-phosphate => 3-(Imidazol-4-yl)-2-oxopropyl phosphate. D-erythro-1-(Imidazol-4-yl)glycerol 3-phosphate <=> 3-(Imidazol-4-yl)-2-oxopropyl phosphate + H2O (R03457, EC 4.2.1.19). Catalysed by imidazoleglycerol-phosphate dehydratase: GLN3_08130.
7) 3-(Imidazol-4-yl)-2-oxopropyl phosphate => L-Histidinol phosphate. L-Histidinol phosphate + 2-Oxoglutarate <=> 3-(Imidazol-4-yl)-2-oxopropyl phosphate + L-Glutamate (R03243, EC 2.6.1.9). Catalysed by histidinol-phosphate aminotransferase: GLN3_03915.
8) L-Histidinol phosphate => L-Histidinol. L-Histidinol phosphate + H2O <=> L-Histidinol + Orthophosphate (R03013, EC 3.1.3.15). Catalysed by histidinol-phosphatase (PHP family): GLN3_04165, GLN3_06695.
9) L-Histidinol => L-Histidinal. L-Histidinol + NAD+ <=> L-Histidinal + NADH + H+ (R03012, EC 1.1.1.23). Catalysed by histidinol dehydrogenase: GLN3_08135.
10) L-Histidinal => L-Histidine. L-Histidinal + H2O + NAD+ <=> L-Histidine + NADH + H+ (R01163, EC 1.1.1.23). Catalysed by histidinol dehydrogenase: GLN3_08135.

[Shikimate pathway, phosphoenolpyruvate + erythrose-4P => chorismate (module M00022, complete in this genome)]
1) Phosphoenolpyruvate + D-Erythrose 4-phosphate => 2-Dehydro-3-deoxy-D-arabino-heptonate 7-phosphate. Phosphoenolpyruvate + D-Erythrose 4-phosphate + H2O <=> 2-Dehydro-3-deoxy-D-arabino-heptonate 7-phosphate + Orthophosphate (R01826, EC 2.5.1.54). Catalysed by 3-deoxy-7-phosphoheptulonate synthase / chorismate mutase: GLN3_06750.
2) 2-Dehydro-3-deoxy-D-arabino-heptonate 7-phosphate => 3-Dehydroquinate. 2-Dehydro-3-deoxy-D-arabino-heptonate 7-phosphate <=> 3-Dehydroquinate + Orthophosphate (R03083, EC 4.2.3.4). Catalysed by 3-dehydroquinate synthase: GLN3_03955.
3) 3-Dehydroquinate => 3-Dehydroshikimate. 3-Dehydroquinate <=> 3-Dehydroshikimate + H2O (R03084, EC 4.2.1.10). Catalysed by 3-dehydroquinate dehydratase I: GLN3_03220.
4) 3-Dehydroshikimate => Shikimate. Shikimate + NADP+ <=> 3-Dehydroshikimate + NADPH + H+ (R02413, EC 1.1.1.25). Catalysed by shikimate dehydrogenase: GLN3_05520.
5) Shikimate => Shikimate 3-phosphate. ATP + Shikimate <=> ADP + Shikimate 3-phosphate (R02412, EC 2.7.1.71). Catalysed by shikimate kinase: GLN3_03200.
6) Shikimate 3-phosphate => 5-O-(1-Carboxyvinyl)-3-phosphoshikimate. Phosphoenolpyruvate + Shikimate 3-phosphate <=> Orthophosphate + 5-O-(1-Carboxyvinyl)-3-phosphoshikimate (R03460, EC 2.5.1.19). Catalysed by 3-phosphoshikimate 1-carboxyvinyltransferase: GLN3_03905.
7) 5-O-(1-Carboxyvinyl)-3-phosphoshikimate => Chorismate. 5-O-(1-Carboxyvinyl)-3-phosphoshikimate <=> Chorismate + Orthophosphate (R01714, EC 4.2.3.5). Catalysed by chorismate synthase: GLN3_03960.

[Glycolysis, core module involving three-carbon compounds (module M00002, complete in this genome)]
1) Glycerone phosphate <=> D-Glyceraldehyde 3-phosphate. D-Glyceraldehyde 3-phosphate <=> Glycerone phosphate (R01015, EC 5.3.1.1). Catalysed by triosephosphate isomerase (TIM): GLN3_08025.
2) D-Glyceraldehyde 3-phosphate <=> 3-Phospho-D-glyceroyl phosphate. D-Glyceraldehyde 3-phosphate + Orthophosphate + NAD+ <=> 3-Phospho-D-glyceroyl phosphate + NADH + H+ (R01061, EC 1.2.1.12, 1.2.1.59). Catalysed by glyceraldehyde 3-phosphate dehydrogenase (phosphorylating): GLN3_08035; glyceraldehyde-3-phosphate dehydrogenase (NAD(P)+) (phosphorylating): GLN3_06465. Alternatively: D-Glyceraldehyde 3-phosphate + Orthophosphate + NADP+ <=> 3-Phospho-D-glyceroyl phosphate + NADPH + H+ (R01063, EC 1.2.1.59). Catalysed by glyceraldehyde-3-phosphate dehydrogenase (NAD(P)+) (phosphorylating): GLN3_06465.
3) 3-Phospho-D-glyceroyl phosphate <=> 3-Phospho-D-glycerate. ATP + 3-Phospho-D-glycerate <=> ADP + 3-Phospho-D-glyceroyl phosphate (R01512, EC 2.7.2.3). Catalysed by phosphoglycerate kinase: GLN3_08030.
4) 3-Phospho-D-glycerate <=> 2-Phospho-D-glycerate. 2-Phospho-D-glycerate <=> 3-Phospho-D-glycerate (R01518, EC 5.4.2.12). Catalysed by 2,3-bisphosphoglycerate-independent phosphoglycerate mutase: GLN3_08020.
5) 2-Phospho-D-glycerate <=> Phosphoenolpyruvate. 2-Phospho-D-glycerate <=> Phosphoenolpyruvate + H2O (R00658, EC 4.2.1.11). Catalysed by enolase 1/2/3: GLN3_08015.
6) Phosphoenolpyruvate => Pyruvate. ATP + Pyruvate <=> ADP + Phosphoenolpyruvate (R00200, EC 2.7.1.40). Catalysed by pyruvate kinase: GLN3_06525.

[Cysteine biosynthesis, methionine => cysteine (module M00609, complete in this genome)]
1) L-Methionine => S-Adenosyl-L-methionine. Orthophosphate + Diphosphate + S-Adenosyl-L-methionine <=> ATP + L-Methionine + H2O (R00177, EC 2.5.1.6). Catalysed by S-adenosylmethionine synthetase: GLN3_06950.
2) S-Adenosyl-L-methionine <=> S-Adenosyl-L-homocysteine (R10404, EC 2.1.1.-). Catalysed by putative AdoMet-dependent methyltransferase: GLN3_05590.
3) S-Adenosyl-L-homocysteine => S-Ribosyl-L-homocysteine. S-Adenosyl-L-homocysteine + H2O <=> S-Ribosyl-L-homocysteine + Adenine (R00194, EC 3.2.2.9). Catalysed by adenosylhomocysteine nucleosidase: GLN3_05585.
4) S-Ribosyl-L-homocysteine => L-Homocysteine. S-Ribosyl-L-homocysteine <=> (S)-4,5-Dihydroxypentane-2,3-dione + L-Homocysteine (R01291, EC 4.4.1.21). Catalysed by S-ribosylhomocysteine lyase: GLN3_07065.
5) L-Homocysteine => L-Cystathionine. O-Acetyl-L-serine + L-Homocysteine <=> L-Cystathionine + Acetate (R10305, EC 2.5.1.134). Catalysed by cystathionine beta-synthase (O-acetyl-L-serine): GLN3_05580.
6) L-Cystathionine => L-Cysteine. L-Cystathionine + H2O <=> L-Cysteine + Ammonia + 2-Oxobutanoate (R01001, EC 4.4.1.1). Catalysed by cystathionine gamma-lyase / homocysteine desulfhydrase: GLN3_05575.

[Ornithine biosynthesis, glutamate => ornithine (module M00028, complete in this genome)]
1) L-Glutamate => N-Acetyl-L-glutamate. Acetyl-CoA + L-Glutamate <=> CoA + N-Acetyl-L-glutamate (R00259, EC 2.3.1.1). Catalysed by amino-acid N-acetyltransferase: GLN3_09090, GLN3_09180; glutamate N-acetyltransferase / amino-acid N-acetyltransferase: GLN3_14200.
2) N-Acetyl-L-glutamate => N-Acetyl-L-glutamate 5-phosphate. ATP + N-Acetyl-L-glutamate <=> ADP + N-Acetyl-L-glutamate 5-phosphate (R02649, EC 2.7.2.8). Catalysed by acetylglutamate kinase: GLN3_14205.
3) N-Acetyl-L-glutamate 5-phosphate => N-Acetyl-L-glutamate 5-semialdehyde. N-Acetyl-L-glutamate 5-semialdehyde + Orthophosphate + NADP+ <=> N-Acetyl-L-glutamate 5-phosphate + NADPH + H+ (R03443, EC 1.2.1.38). Catalysed by N-acetyl-gamma-glutamyl-phosphate reductase: GLN3_14195.
4) N-Acetyl-L-glutamate 5-semialdehyde => N-Acetylornithine. N-Acetylornithine + 2-Oxoglutarate <=> N-Acetyl-L-glutamate 5-semialdehyde + L-Glutamate (R02283, EC 2.6.1.11). Catalysed by acetylornithine/N-succinyldiaminopimelate aminotransferase: GLN3_14210.
5) N-Acetylornithine => L-Ornithine. N-Acetylornithine + L-Glutamate <=> L-Ornithine + N-Acetyl-L-glutamate (R02282, EC 2.3.1.35). Catalysed by glutamate N-acetyltransferase / amino-acid N-acetyltransferase: GLN3_14200.

[Pentose phosphate pathway, non-oxidative phase, fructose-6P => ribose-5P (module M00007, complete in this genome)]
1) D-Fructose 6-phosphate + D-Glyceraldehyde 3-phosphate <=> D-Erythrose 4-phosphate + D-Xylulose 5-phosphate (R01067, EC 2.2.1.1). Catalysed by transketolase: GLN3_16940.
2) D-Erythrose 4-phosphate + D-Fructose 6-phosphate <=> Sedoheptulose 7-phosphate + D-Glyceraldehyde 3-phosphate. Sedoheptulose 7-phosphate + D-Glyceraldehyde 3-phosphate <=> D-Erythrose 4-phosphate + D-Fructose 6-phosphate (R08575, EC 2.2.1.2). Catalysed by transaldolase: GLN3_09645.
3) Sedoheptulose 7-phosphate + D-Glyceraldehyde 3-phosphate <=> D-Ribose 5-phosphate + D-Xylulose 5-phosphate (R01641, EC 2.2.1.1). Catalysed by transketolase: GLN3_16940.
4) D-Xylulose 5-phosphate <=> D-Ribulose 5-phosphate. D-Ribulose 5-phosphate <=> D-Xylulose 5-phosphate (R01529, EC 5.1.3.1). Catalysed by ribulose-phosphate 3-epimerase: GLN3_16165.
5) D-Ribulose 5-phosphate <=> D-Ribose 5-phosphate. D-Ribose 5-phosphate <=> D-Ribulose 5-phosphate (R01056, EC 5.3.1.6). Catalysed by ribose 5-phosphate isomerase B: GLN3_09575.

[Formaldehyde assimilation, ribulose monophosphate pathway (module M00345, complete in this genome)]
1) D-Ribulose 5-phosphate + Formaldehyde <=> D-arabino-Hex-3-ulose 6-phosphate (R05338, EC 4.1.2.43). Catalysed by 3-hexulose-6-phosphate synthase: GLN3_03390.
2) D-arabino-Hex-3-ulose 6-phosphate <=> D-Fructose 6-phosphate (R05339, EC 5.3.1.27). Catalysed by 6-phospho-3-hexuloisomerase: GLN3_03385.
3) D-Fructose 6-phosphate <=> D-Fructose 1,6-bisphosphate. ATP + D-Fructose 6-phosphate <=> ADP + D-Fructose 1,6-bisphosphate (R00756, EC 2.7.1.11). Catalysed by 6-phosphofructokinase 1: GLN3_06530.
4) D-Fructose 1,6-bisphosphate <=> D-Glyceraldehyde 3-phosphate. D-Fructose 1,6-bisphosphate <=> Glycerone phosphate + D-Glyceraldehyde 3-phosphate (R01068, EC 4.1.2.13). Catalysed by fructose-bisphosphate aldolase, class II: GLN3_02655, GLN3_09650.

[Citrate cycle, first carbon oxidation, oxaloacetate => 2-oxoglutarate (module M00010, complete in this genome)]
1) Oxaloacetate + Acetyl-CoA => Citrate. Citrate + CoA <=> Acetyl-CoA + H2O + Oxaloacetate (R00351, EC 2.3.3.1). Catalysed by citrate synthase: GLN3_06510.
2) Citrate => Isocitrate. Citrate <=> cis-Aconitate + H2O (R01325, EC 4.2.1.3). Catalysed by aconitate hydratase: GLN3_17015. Then: Isocitrate <=> cis-Aconitate + H2O (R01900, EC 4.2.1.3). Catalysed by aconitate hydratase: GLN3_17015. Alternatively: Citrate <=> Isocitrate (R01324, EC 4.2.1.3). Catalysed by aconitate hydratase: GLN3_17015.
3) Isocitrate => 2-Oxoglutarate. Isocitrate + NADP+ <=> Oxalosuccinate + NADPH + H+ (R01899, EC 1.1.1.42). Catalysed by isocitrate dehydrogenase: GLN3_06505. Then: Oxalosuccinate <=> 2-Oxoglutarate + CO2 (R00268, EC 1.1.1.42). Catalysed by isocitrate dehydrogenase: GLN3_06505. Alternatively: Isocitrate + NADP+ <=> 2-Oxoglutarate + CO2 + NADPH + H+ (R00267, EC 1.1.1.42). Catalysed by isocitrate dehydrogenase: GLN3_06505.

[Proline biosynthesis, glutamate => proline (module M00015, complete in this genome)]
1) L-Glutamate => L-Glutamyl 5-phosphate. ATP + L-Glutamate <=> ADP + L-Glutamyl 5-phosphate (R00239, EC 2.7.2.11). Catalysed by glutamate 5-kinase: GLN3_03165.
2) L-Glutamyl 5-phosphate => L-Glutamate 5-semialdehyde. L-Glutamate 5-semialdehyde + Orthophosphate + NADP+ <=> L-Glutamyl 5-phosphate + NADPH + H+ (R03313, EC 1.2.1.41). Catalysed by glutamate-5-semialdehyde dehydrogenase: GLN3_03170.
3) L-Glutamate 5-semialdehyde => (S)-1-Pyrroline-5-carboxylate. L-Glutamate 5-semialdehyde <=> (S)-1-Pyrroline-5-carboxylate + H2O (R03314). Non-enzymatic.
4) (S)-1-Pyrroline-5-carboxylate => L-Proline. L-Proline + NADP+ <=> (S)-1-Pyrroline-5-carboxylate + NADPH + H+ (R01251, EC 1.5.1.2). Catalysed by pyrroline-5-carboxylate reductase: GLN3_04560.

[Arginine biosynthesis, ornithine => arginine (module M00844, complete in this genome)]
1) Carbamoyl phosphate + L-Ornithine => L-Citrulline. Carbamoyl phosphate + L-Ornithine <=> Orthophosphate + L-Citrulline (R01398, EC 2.1.3.3). Catalysed by ornithine carbamoyltransferase: GLN3_14225.
2) L-Citrulline + L-Aspartate => N-(L-Arginino)succinate. ATP + L-Citrulline + L-Aspartate <=> AMP + Diphosphate + N-(L-Arginino)succinate (R01954, EC 6.3.4.5). Catalysed by argininosuccinate synthase: GLN3_06610.
3) N-(L-Arginino)succinate => L-Arginine + Fumarate. N-(L-Arginino)succinate <=> Fumarate + L-Arginine (R01086, EC 4.3.2.1). Catalysed by argininosuccinate lyase: GLN3_06605.

[Cysteine biosynthesis, serine => cysteine (module M00021, complete in this genome)]
1) L-Serine => O-Acetyl-L-serine. L-Serine + Acetyl-CoA <=> O-Acetyl-L-serine + CoA (R00586, EC 2.3.1.30). Catalysed by serine O-acetyltransferase: GLN3_10765.
2) O-Acetyl-L-serine + Hydrogen sulfide => L-Cysteine. O-Acetyl-L-serine + Hydrogen sulfide <=> L-Cysteine + Acetate (R00897, EC 2.5.1.47). Catalysed by cysteine synthase: GLN3_01010, GLN3_10565.

[Lysine biosynthesis, succinyl-DAP pathway, aspartate => lysine (module M00016, partly present)]
1) L-Aspartate => 4-Phospho-L-aspartate. Reaction R00480 (GLN3_08680, GLN3_16655), as in step 1 of module M00525.
2) 4-Phospho-L-aspartate => L-Aspartate 4-semialdehyde. Reaction R02291 (GLN3_16650), as in step 2 of module M00525.
3) L-Aspartate 4-semialdehyde => (2S,4S)-4-Hydroxy-2,3,4,5-tetrahydrodipicolinate. Reaction R10147 (GLN3_16660), as in step 3 of module M00525.
4) (2S,4S)-4-Hydroxy-2,3,4,5-tetrahydrodipicolinate => 2,3,4,5-Tetrahydrodipicolinate. Reaction R04198 (GLN3_03845), as in step 4 of module M00525. Alternatively: Reaction R04199 (GLN3_03845), as in step 4 of module M00525.
5) 2,3,4,5-Tetrahydrodipicolinate => N-Succinyl-2-L-amino-6-oxoheptanedioate. Reaction R04365. No gene is listed for this step.
6) N-Succinyl-2-L-amino-6-oxoheptanedioate => N-Succinyl-LL-2,6-diaminoheptanedioate. N-Succinyl-LL-2,6-diaminoheptanedioate + 2-Oxoglutarate <=> N-Succinyl-2-L-amino-6-oxoheptanedioate + L-Glutamate (R04475, EC 2.6.1.17). Catalysed by acetylornithine/N-succinyldiaminopimelate aminotransferase: GLN3_14210.
7) N-Succinyl-LL-2,6-diaminoheptanedioate => LL-2,6-Diaminoheptanedioate. N-Succinyl-LL-2,6-diaminoheptanedioate + H2O <=> Succinate + LL-2,6-Diaminoheptanedioate (R02734, EC 3.5.1.18). Catalysed by succinyl-diaminopimelate desuccinylase: GLN3_06845.
8) LL-2,6-Diaminoheptanedioate => meso-2,6-Diaminoheptanedioate. Reaction R02735 (GLN3_07550), as in step 8 of module M00525.
9) meso-2,6-Diaminoheptanedioate => L-Lysine. Reaction R00451 (GLN3_04410), as in step 9 of module M00525.

[Phenylalanine biosynthesis, chorismate => phenylpyruvate => phenylalanine (module M00024, partly present)]
1) Chorismate <=> Prephenate (R01715, EC 5.4.99.5). Catalysed by chorismate mutase: GLN3_03950; chorismate mutase: GLN3_05880; 3-deoxy-7-phosphoheptulonate synthase / chorismate mutase: GLN3_06750.
2) Prephenate => Phenylpyruvate. Prephenate <=> Phenylpyruvate + H2O + CO2 (R01373, EC 4.2.1.51). Catalysed by prephenate dehydratase: GLN3_05875.
3) Phenylpyruvate => L-Phenylalanine. L-Phenylalanine + 2-Oxoglutarate <=> Phenylpyruvate + L-Glutamate (R00694, EC 2.6.1.1, 2.6.1.9). Catalysed by aspartate aminotransferase: GLN3_03785; histidinol-phosphate aminotransferase: GLN3_03915.

[Tyrosine biosynthesis, chorismate => HPP => tyrosine (module M00025, partly present)]
1) Chorismate => Prephenate. Reaction R01715 (GLN3_03950, GLN3_05880, GLN3_06750), as in step 1 of module M00024.
2) Prephenate => 3-(4-Hydroxyphenyl)pyruvate. Prephenate + NAD+ <=> 3-(4-Hydroxyphenyl)pyruvate + CO2 + NADH + H+ (R01728, EC 1.3.1.12). Catalysed by prephenate dehydrogenase: GLN3_03910.
3) 3-(4-Hydroxyphenyl)pyruvate => L-Tyrosine. L-Tyrosine + 2-Oxoglutarate <=> 3-(4-Hydroxyphenyl)pyruvate + L-Glutamate (R00734, EC 2.6.1.1, 2.6.1.9). Catalysed by aspartate aminotransferase: GLN3_03785; histidinol-phosphate aminotransferase: GLN3_03915.

[Isoleucine biosynthesis, pyruvate => 2-oxobutanoate (module M00535, partly present)]
1) Pyruvate => (R)-2-Methylmalate. Reaction R07399. No gene is listed for this step.
2) (R)-2-Methylmalate => 2-Methylmaleate. (R)-2-Methylmalate <=> 2-Methylmaleate + H2O (R03896, EC 4.2.1.35). Catalysed by 3-isopropylmalate/(R)-2-methylmalate dehydratase large subunit: GLN3_06135; 3-isopropylmalate/(R)-2-methylmalate dehydratase small subunit: GLN3_06130.
3) 2-Methylmaleate => D-erythro-3-Methylmalate. 2-Methylmaleate + H2O <=> D-erythro-3-Methylmalate (R03898, EC 4.2.1.35). Catalysed by 3-isopropylmalate/(R)-2-methylmalate dehydratase large subunit: GLN3_06135; 3-isopropylmalate/(R)-2-methylmalate dehydratase small subunit: GLN3_06130.
4) D-erythro-3-Methylmalate => 2-Oxobutanoate. 2-Oxobutanoate + CO2 + NADH + H+ <=> D-erythro-3-Methylmalate + NAD+ (R00994, EC 1.1.1.85). Catalysed by 3-isopropylmalate dehydrogenase: GLN3_06140.

[Serine biosynthesis, glycerate-3P => serine (module M00020, partly present)]
1) 3-Phospho-D-glycerate <=> 3-Phosphonooxypyruvate. 3-Phospho-D-glycerate + NAD+ <=> 3-Phosphonooxypyruvate + NADH + H+ (R01513, EC 1.1.1.95). Catalysed by D-3-phosphoglycerate dehydrogenase / 2-oxoglutarate reductase: GLN3_04160.
2) 3-Phosphonooxypyruvate <=> O-Phospho-L-serine. O-Phospho-L-serine + 2-Oxoglutarate <=> 3-Phosphonooxypyruvate + L-Glutamate (R04173, EC 2.6.1.52). Catalysed by phosphoserine aminotransferase: GLN3_13485.
3) O-Phospho-L-serine => L-Serine. Reaction R00582. No gene is listed for this step.

[Further reactions]
* 2,3,4,5-Tetrahydrodipicolinate => LL-2,6-Diaminoheptanedioate. LL-2,6-Diaminoheptanedioate + 2-Oxoglutarate <=> 2,3,4,5-Tetrahydrodipicolinate + L-Glutamate + H2O (R07613, EC 2.6.1.83). Catalysed by LL-diaminopimelate aminotransferase: GLN3_02200, GLN3_12345.
* L-Threonine => 2-Oxobutanoate. L-Threonine <=> 2-Oxobutanoate + Ammonia (R00996, EC 4.3.1.19). Catalysed by threonine dehydratase: GLN3_01315, GLN3_02170.
* Chorismate => Anthranilate. Chorismate + Ammonia <=> Anthranilate + Pyruvate + H2O (R00985, EC 4.1.3.27). Catalysed by anthranilate synthase component I: GLN3_03945.
* Chorismate => Anthranilate. Chorismate + L-Glutamine <=> Anthranilate + Pyruvate + L-Glutamate (R00986, EC 4.1.3.27). Catalysed by anthranilate synthase component I: GLN3_03945.
* Anthranilate => N-(5-Phospho-D-ribosyl)anthranilate. N-(5-Phospho-D-ribosyl)anthranilate + Diphosphate <=> Anthranilate + 5-Phospho-alpha-D-ribose 1-diphosphate (R01073, EC 2.4.2.18). Catalysed by anthranilate phosphoribosyltransferase: GLN3_03940.
* 1-(2-Carboxyphenylamino)-1-deoxy-D-ribulose 5-phosphate => Indoleglycerol phosphate. 1-(2-Carboxyphenylamino)-1-deoxy-D-ribulose 5-phosphate <=> Indoleglycerol phosphate + CO2 + H2O (R03508, EC 4.1.1.48). Catalysed by indole-3-glycerol phosphate synthase: GLN3_03935.
* Indoleglycerol phosphate => L-Tryptophan. L-Serine + Indoleglycerol phosphate <=> L-Tryptophan + D-Glyceraldehyde 3-phosphate + H2O (R02722, EC 4.2.1.20). Catalysed by tryptophan synthase alpha chain: GLN3_03920; tryptophan synthase beta chain: GLN3_03415, GLN3_03925.
* L-Arginine => L-Ornithine + Urea. L-Arginine + H2O <=> L-Ornithine + Urea (R00551, EC 3.5.3.1). Catalysed by arginase: GLN3_11125.
* O-Phospho-L-homoserine => L-Threonine. O-Phospho-L-homoserine + H2O <=> L-Threonine + Orthophosphate (R01466, EC 4.2.3.1). Catalysed by threonine synthase: GLN3_07580.
* L-Arogenate => L-Phenylalanine. L-Arogenate <=> L-Phenylalanine + H2O + CO2 (R00691, EC 4.2.1.51). Catalysed by prephenate dehydratase: GLN3_05875.
* D-Ribose 5-phosphate => 5-Phospho-alpha-D-ribose 1-diphosphate. ATP + D-Ribose 5-phosphate <=> AMP + 5-Phospho-alpha-D-ribose 1-diphosphate (R01049, EC 2.7.6.1). Catalysed by ribose-phosphate pyrophosphokinase: GLN3_10450.
* Pyruvate => Oxaloacetate. ATP + Pyruvate + HCO3- <=> ADP + Orthophosphate + Oxaloacetate (R00344, EC 6.4.1.1). Catalysed by pyruvate carboxylase: GLN3_15740.
* 3-Methyl-2-oxobutanoic acid => alpha-Isopropylmalate. alpha-Isopropylmalate + CoA <=> Acetyl-CoA + 3-Methyl-2-oxobutanoic acid + H2O (R01213, EC 2.3.3.13). Catalysed by 2-isopropylmalate synthase: GLN3_06145.
* alpha-Isopropylmalate => (2R,3S)-3-Isopropylmalate. (2R,3S)-3-Isopropylmalate <=> alpha-Isopropylmalate (R10170, EC 4.2.1.33). Catalysed by 3-isopropylmalate/(R)-2-methylmalate dehydratase large subunit: GLN3_06135; 3-isopropylmalate/(R)-2-methylmalate dehydratase small subunit: GLN3_06130.
* (2R,3S)-3-Isopropylmalate => 4-Methyl-2-oxopentanoate. (2R,3S)-3-Isopropylmalate + NAD+ <=> 4-Methyl-2-oxopentanoate + CO2 + NADH + H+ (R10052, EC 1.1.1.85). Catalysed by 3-isopropylmalate dehydrogenase: GLN3_06140.
* L-Aspartate <=> Oxaloacetate. L-Aspartate + 2-Oxoglutarate <=> Oxaloacetate + L-Glutamate (R00355, EC 2.6.1.1). Catalysed by aspartate aminotransferase: GLN3_03785.
* L-Aspartate => L-Asparagine. ATP + L-Aspartate + L-Glutamine + H2O <=> AMP + Diphosphate + L-Asparagine + L-Glutamate (R00578, EC 6.3.5.4). Catalysed by asparagine synthase (glutamine-hydrolysing): GLN3_13725, GLN3_14925.
* L-Glutamate => L-Glutamine. ATP + L-Glutamate + Ammonia <=> ADP + Orthophosphate + L-Glutamine (R00253, EC 6.3.1.2). Catalysed by glutamine synthetase: GLN3_01525, GLN3_16915.
* L-Glutamine => L-Glutamate. 2 L-Glutamate + NADP+ <=> L-Glutamine + 2-Oxoglutarate + NADPH + H+ (R00114, EC 1.4.1.13). Catalysed by glutamate synthase (NADPH) large chain: GLN3_00635; glutamate synthase (NADPH) small chain: GLN3_00640.
* Glycine <=> L-Serine. 5,10-Methylenetetrahydrofolate + Glycine + H2O <=> Tetrahydrofolate + L-Serine (R00945, EC 2.1.2.1). Catalysed by glycine hydroxymethyltransferase: GLN3_09565.
* L-Serine => Pyruvate. L-Serine <=> Pyruvate + Ammonia (R00220, EC 4.3.1.17, 4.3.1.19). Catalysed by L-serine dehydratase: GLN3_16195, GLN3_16200; threonine dehydratase: GLN3_01315, GLN3_02170.
* (S)-1-Pyrroline-5-carboxylate => L-Proline. L-Proline + NAD+ <=> (S)-1-Pyrroline-5-carboxylate + NADH + H+ (R01248, EC 1.5.1.2). Catalysed by pyrroline-5-carboxylate reductase: GLN3_04560.
* O-Phospho-L-serine => L-Cysteine. O-Phospho-L-serine + Hydrogen sulfide <=> L-Cysteine + Orthophosphate (R07274, EC 2.5.1.47). Catalysed by cysteine synthase: GLN3_01010, GLN3_10565.
* L-Histidinol => L-Histidine. L-Histidinol + 2 NAD+ + H2O <=> L-Histidine + 2 NADH + 2 H+ (R01158, EC 1.1.1.23). Catalysed by histidinol dehydrogenase: GLN3_08135.
* L-Leucine <=> 4-Methyl-2-oxopentanoate. L-Leucine + 2-Oxoglutarate <=> 4-Methyl-2-oxopentanoate + L-Glutamate (R01090, EC 2.6.1.42). Catalysed by branched-chain amino acid aminotransferase: GLN3_06165.

[Modules complete in this genome]
* Lysine biosynthesis, DAP aminotransferase pathway, aspartate => lysine (M00527)
* Valine/isoleucine biosynthesis, pyruvate => valine / 2-oxobutanoate => isoleucine (M00019)
* Cysteine biosynthesis, serine => cysteine (M00021)
* Shikimate pathway, phosphoenolpyruvate + erythrose-4P => chorismate (M00022)
* Histidine biosynthesis, PRPP => histidine (M00026)
* Ornithine biosynthesis, glutamate => ornithine (M00028)
* Formaldehyde assimilation, ribulose monophosphate pathway (M00345)
* Citrate cycle, first carbon oxidation, oxaloacetate => 2-oxoglutarate (M00010)
* Glycolysis, core module involving three-carbon compounds (M00002)
* PRPP biosynthesis, ribose-5P => PRPP (M00005)
* Lysine biosynthesis, acetyl-DAP pathway, aspartate => lysine (M00525)
* Pentose phosphate pathway, non-oxidative phase, fructose-6P => ribose-5P (M00007)
* Proline biosynthesis, glutamate => proline (M00015)
* Methionine biosynthesis, aspartate => homoserine => methionine (M00017)
* Threonine biosynthesis, aspartate => homoserine => threonine (M00018)
* Isoleucine biosynthesis, threonine => 2-oxobutanoate => isoleucine (M00570)
* Leucine biosynthesis, 2-oxoisovalerate => 2-oxoisocaproate (M00432)
* Cysteine biosynthesis, methionine => cysteine (M00609)
* Arginine biosynthesis, ornithine => arginine (M00844)
